Biotin metabolism - Histophilus somni 129PT
KEGG pathway hso00780
Organism: Histophilus somni 129PT (Prokaryotes > Bacteria > other Gammaproteobacteria > Histophilus)
Projected from a reference pathway through KEGG orthologs, so not all of it need apply to this organism.
Class: Metabolism > Metabolism of cofactors and vitamins

Biotin (vitamin H or vitamin B7) is the essential cofactor of biotin-dependent carboxylases, such as pyruvate carboxylase and acetyl-CoA carboxylase. Mammals cannot synthesize biotin, while in bacteria, fungi, and plants it is synthesized from pimelate thioester through different pathways. In E. coli and many organisms, pimelate thioester is derived from malonyl-ACP. The pathway starts with the methylation to malonyl-ACP methyl ester, followed by the fatty acid chain elongation cycle to form pimeloyl-ACP methyl ester, which is then demethylated to form pimeloyl-ACP. Pimeloyl-ACP is converted to biotin through the final four steps in the biotin bicyclic ring assembly, which are conserved among biotin-producing organisms. In B. subtilis, biotin is derived from pimeloyl-ACP formed by oxidative cleavage of long-chain acyl-ACPs. Some bacteria synthesize biotin from pimeloyl-CoA derived from pimelate. Biotin is covalently attached to biotin-dependent carboxylase by biotin protein ligase, also known as holocarboxylase synthase in mammals, to form an active holocarboxylase. After degradation of the biotinylated carboxylase into biocytin, it is further degraded by biotinidase to release free biotin, which is recycled in holocarboxylase synthesis. Biotin is catabolized by beta-oxidation of the valeric acid side chain or oxidation of sulfur in the heterocyclic ring.

## Pimeloyl-ACP biosynthesis, BioC-BioH pathway, malonyl-ACP => pimeloyl-ACP (module M00572, partly present)
Step 1: Malonyl-[acyl-carrier protein] => Malonyl-[acp] methyl ester. Reaction R09543. No gene is listed for this step.
Step 2: Malonyl-[acp] methyl ester => 3-Ketoglutaryl-[acp] methyl ester. Malonyl-[acp] methyl ester + Malonyl-[acyl-carrier protein] <=> 3-Ketoglutaryl-[acp] methyl ester + CO2 + Acyl-carrier protein (R10115, EC 2.3.1.179, 2.3.1.41). Catalysed by 3-oxoacyl-[acyl-carrier-protein] synthase I: fabF (HS_0105), fabB (HS_0665); 3-oxoacyl-[acyl-carrier-protein] synthase II: fab (HS_0108).
Step 3: 3-Ketoglutaryl-[acp] methyl ester => 3-Hydroxyglutaryl-[acp] methyl ester. 3-Ketoglutaryl-[acp] methyl ester + NADPH + H+ <=> 3-Hydroxyglutaryl-[acp] methyl ester + NADP+ (R10116, EC 1.1.1.100). Catalysed by 3-oxoacyl-[acyl-carrier protein] reductase: fabG (HS_0107), fabG (HS_0167).
Step 4: 3-Hydroxyglutaryl-[acp] methyl ester => Enoylglutaryl-[acp] methyl ester. 3-Hydroxyglutaryl-[acp] methyl ester <=> Enoylglutaryl-[acp] methyl ester + H2O (R10117, EC 4.2.1.59). Catalysed by 3-hydroxyacyl-[acyl-carrier-protein] dehydratase: fabZ (HS_1360).
Step 5: Enoylglutaryl-[acp] methyl ester => Glutaryl-[acp] methyl ester. Enoylglutaryl-[acp] methyl ester + NADPH + H+ <=> Glutaryl-[acp] methyl ester + NADP+ (R10118, EC 1.3.1.10). Catalysed by enoyl-[acyl-carrier protein] reductase I: fabI (HS_0662).
Step 6: Glutaryl-[acp] methyl ester => 3-Ketopimeloyl-[acp] methyl ester. Glutaryl-[acp] methyl ester + Malonyl-[acyl-carrier protein] <=> 3-Ketopimeloyl-[acp] methyl ester + CO2 + Acyl-carrier protein (R10119, EC 2.3.1.179, 2.3.1.41). Catalysed by 3-oxoacyl-[acyl-carrier-protein] synthase I: fabF, fabB; 3-oxoacyl-[acyl-carrier-protein] synthase II: fab.
Step 7: 3-Ketopimeloyl-[acp] methyl ester => 3-Hydroxypimeloyl-[acp] methyl ester. 3-Ketopimeloyl-[acp] methyl ester + NADPH + H+ <=> 3-Hydroxypimeloyl-[acp] methyl ester + NADP+ (R10120, EC 1.1.1.100). Catalysed by 3-oxoacyl-[acyl-carrier protein] reductase: fabG.
Step 8: 3-Hydroxypimeloyl-[acp] methyl ester => Enoylpimeloyl-[acp] methyl ester. 3-Hydroxypimeloyl-[acp] methyl ester <=> Enoylpimeloyl-[acp] methyl ester + H2O (R10121, EC 4.2.1.59). Catalysed by 3-hydroxyacyl-[acyl-carrier-protein] dehydratase: fabZ.
Step 9: Enoylpimeloyl-[acp] methyl ester => Pimeloyl-[acyl-carrier protein] methyl ester. Enoylpimeloyl-[acp] methyl ester + NADPH + H+ <=> Pimeloyl-[acyl-carrier protein] methyl ester + NADP+ (R10122, EC 1.3.1.10). Catalysed by enoyl-[acyl-carrier protein] reductase I: fabI.
Step 10: Pimeloyl-[acyl-carrier protein] methyl ester => Pimeloyl-[acyl-carrier protein]. Reaction R09725. No gene is listed for this step.

## Further reactions
  Dethiobiotin => Biotin. Dethiobiotin + Sulfur donor + 2 S-Adenosyl-L-methionine + 2 e- + 2 H+ <=> Biotin + 2 L-Methionine + 2 5'-Deoxyadenosine (R01078, EC 2.8.1.6). Catalysed by biotin synthase: bioB (HS_1010).
  Biotin => Biotinyl-5'-AMP. ATP + Biotin <=> Diphosphate + Biotinyl-5'-AMP (R01074, EC 6.3.4.15). Catalysed by BirA family transcriptional regulator, biotin operon repressor / biotin---[acetyl-CoA-carboxylase] ligase: birA (HS_0419).
  Biotinyl-5'-AMP => Holo-[carboxylase]. Biotinyl-5'-AMP + Apo-[carboxylase] <=> AMP + Holo-[carboxylase] (R05145, EC 6.3.4.15). Catalysed by BirA family transcriptional regulator, biotin operon repressor / biotin---[acetyl-CoA-carboxylase] ligase: birA.
